Fatty acid elongation in Staphylococcus aureus subsp. aureus 71193
Subsystem of Path2Models BMID000000142609, a genome-scale metabolic model of Staphylococcus aureus subsp. aureus 71193. It holds 8 reactions and 4 genes.
The model assigns no subsystems; reactions are grouped by the KEGG pathway of their KEGG reaction, so a group may be only a fragment of its pathway. Arrows are two-way because the pipeline did not curate directions.

1. butanoyl-CoA:acetyl-CoA C-butanoyltransferase, EC 2.3.1.155, 2.3.1.16, 2.3.1.9
   CoA + 3-oxohexanoyl-CoA <-> acetyl-CoA(4-) + butanoyl-CoA  (intracellular)
   Genes: ST398NM01_0434 or ST398NM01_0650
   KEGG R01177

2. (S)-hydroxyhexanoyl-CoA:NAD+ oxidoreductase, EC 1.1.1.211, 1.1.1.35
   H(+) + NADH(2-) + 3-oxohexanoyl-CoA <-> (S)-3-hydroxyhexanoyl-CoA + NAD(+)  (intracellular)
   Genes: ST398NM01_0242
   KEGG R04748

3. (S)-hydroxyoctanoyl-CoA:NAD+ oxidoreductase, EC 1.1.1.211, 1.1.1.35
   H(+) + NADH(2-) + 3-oxooctanoyl-CoA <-> (S)-3-hydroxyoctanoyl-CoA + NAD(+)  (intracellular)
   Genes: ST398NM01_0242
   KEGG R04745

4. (S)-hydroxydecanoyl-CoA:NAD+ oxidoreductase, EC 1.1.1.211, 1.1.1.35
   H(+) + NADH(2-) + 3-oxodecanoyl-CoA <-> (S)-3-hydroxydecanoyl-CoA + NAD(+)  (intracellular)
   Genes: ST398NM01_0242
   KEGG R04743

5. (S)-3-hydroxydodecanoyl-CoA:NAD+ oxidoreductase, EC 1.1.1.211, 1.1.1.35
   H(+) + NADH(2-) + 3-oxolauroyl-CoA <-> (S)-3-hydroxylauroyl-CoA + NAD(+)  (intracellular)
   Genes: ST398NM01_0242
   KEGG R04741

6. (S)-3-Hydroxytetradecanoyl-CoA:NAD+ oxidoreductase, EC 1.1.1.211, 1.1.1.35
   H(+) + NADH(2-) + 3-oxotetradecanoyl-CoA <-> (S)-3-hydroxytetradecanoyl-CoA + NAD(+)  (intracellular)
   Genes: ST398NM01_0242
   KEGG R04739

7. (S)-3-Hydroxyhexadecanoyl-CoA:NAD+ oxidoreductase, EC 1.1.1.211, 1.1.1.35
   H(+) + NADH(2-) + 3-oxopalmitoyl-CoA(4-) <-> NAD(+) + (S)-3-hydroxypalmitoyl-CoA  (intracellular)
   Genes: ST398NM01_0242
   KEGG R04737

8. Palmitoyl-CoA hydrolase, EC 3.1.2.2, 3.1.2.22
   H2O + palmitoyl-CoA <-> H(+) + palmitate + CoA  (intracellular)
   Genes: ST398NM01_0244
   KEGG R01274